HMR2 (ImNotaGit/MTA): Biotin metabolism
Organism: Homo sapiens
9 reactions and 4 genes.

reaction | equation | compartment | EC | gene rule | PMID
HMR_7662 | biocytin + H2O => biotin + lysine | nucleus | 3.5.1.12 | BTD | -
HMR_7663 | biocytin + H2O => biotin + lysine | extracellular | 3.5.1.12 | BTD | -
HMR_7661 | biocytin + H2O => biotin + lysine | cytosol | 3.5.1.12 | BTD | -
HMR_7668 | ATP + biotin => biotinyl-5-AMP + PPi | cytosol | 6.3.4.9, 6.3.4.10, 6.3.4.11, 6.3.4.15 | HLCS | -
HMR_7670 | apoC-lys + biotinyl-5-AMP => AMP + apoC-lys_btn | cytosol | 6.3.4.9, 6.3.4.10, 6.3.4.11, 6.3.4.15 | HLCS | -
HMR_7671 | apoC-lys_btn + H2O => m00185c + biocytin | cytosol | 3.4.-.- | - | -
HMR_7669 | m00185c + lysine => apoC-lys + H2O | cytosol | - | - | -
HMR_7672 | apoC-lys_btn + ATP + HCO3- => ADP + carboxybiotin-carboxyl-carrier + Pi | cytosol | 6.3.4.14 | ACACB or ENSG00000132142 | -
HMR_7673 | acetyl-CoA + carboxybiotin-carboxyl-carrier + H+ => apoC-lys_btn + malonyl-CoA | cytosol | 6.4.1.2 | ACACB or ENSG00000132142 | -

Genes: BTD, HLCS, ACACB, ENSG00000132142